Model Exported from COBRA Toolbox (emilpaulitz/PCM): MetaCyc:adenosine ribonucleotides de novo biosynthesis
Organism: an organism or community that the file does not name
3 reactions and 2 genes.

reaction | equation | compartment | EC | gene rule | PMID
IMPAL_h: IMP_L-Aspartate ligase | Guanosine triphosphate + Aspartate + Inosine 5-Monophosphate → Orthophosphate + Guanosine diphosphate + 2 H+, proton + adenylo-succinate | chloroplast | 6.3.4.4 | KI387_011709 | -
R01083: N6-(1,2-dicarboxyethyl)AMP AMP-lyase (fumarate-forming) | adenylo-succinate → Adenosine 5-monophosphate + Fumarate | chloroplast | 4.3.2.2 | - | -
R00127: ATP:AMP phosphotransferase | Adenosine 5-triphosphate + Adenosine 5-monophosphate ⇌ 2 Adenosine 5-diphosphate | chloroplast | 2.7.4.3 | KI387_002584 | -